Sulfur metabolism in Acinetobacter baumannii AB 909 05
Subsystem of AGORA2 Acinetobacter baumannii AB 909 05, a genome-scale metabolic model of Acinetobacter baumannii AB 909 05, version 2.01. It holds 8 reactions and 13 genes.

reaction | equation | compartment | EC | gene rule | PMID
APSRmq: Adenosine phosphosulfate reductase (Menaquinol) | Menaquinol 8 + Phosphoadenosine phosphosulfate => 2 proton + Menaquinone 8 + adenosine 3,5-bismonophosphate(4-) + Sulfite | cytosol | 1.8.4.8 | 1221271.3.1192_12.peg or 1221271.3.3377_12.peg or 1221271.3.916_13.peg | -
AMPSO3OX: AMP,sulfite:(FAD) oxidoreductase | AMP + Flavin adenine dinucleotide oxidized + 2 proton + Sulfite <=> 5-adenylyl sulfate(2-) + Flavin adenine dinucleotide reduced | cytosol | 1.8.99.2 | B767_RS0115850 and B767_RS0115855 | -
SULRi: sulfite reductase (NADPH2) | 5 proton + 3 Nicotinamide adenine dinucleotide phosphate - reduced + Sulfite => 3 Water + Hydrogen sulfide + 3 Nicotinamide adenine dinucleotide phosphate | cytosol | 1.8.1.2 | 1221271.3.684_14.peg | -
SADT2: Sulfate adenyltransferase | ATP + GTP + Water + sulfate => 5-adenylyl sulfate(2-) + GDP + hydrogenphosphate + Diphosphate | cytosol | 2.7.7.4 | B767_RS0114660 and B767_RS0114665 | -
TAUDO: Taurine dioxygenase | 2-Oxoglutarate + O2 + Taurine => Aminoacetaldehyde + Carbon dioxide + proton + Sulfite + Succinate | cytosol | 1.14.11.17 | B767_RS0117140 | -
TFMO2: FMN-dependent monooxygenase taurine | Reduced FMN + O2 + Taurine => Aminoacetaldehyde + FMN + Water + proton + Sulfite | cytosol | - | B767_RS0115535 | -
PAAMOR: AMP,sulfite:thioredoxin-disulfide oxidoreductase(adenosine-5-phosphosulfate-forming) | Water + Phosphoadenosine phosphosulfate + Reduced thioredoxin => AMP + 2 proton + hydrogenphosphate + Sulfite + Oxidized thioredoxin | cytosol | 1.8.4.10 | B767_RS0117730 and (B767_RS0117730 or B767_RS0106350) | -
TRDRr: Thioredoxin reductase (EC 1.8.1.9) | proton + Nicotinamide adenine dinucleotide phosphate - reduced + Oxidized thioredoxin <=> Nicotinamide adenine dinucleotide phosphate + Reduced thioredoxin | cytosol | 1.8.1.9 | B767_RS0103210 | -